One subsystem of Path2Models BMID000000140325, a genome-scale metabolic model of Ammonifex degensii (strain DSM 10501 / KC4): 8 reactions and 9 genes.
The model assigns no subsystems; reactions are grouped by the KEGG pathway of their KEGG reaction, so a group may be only a fragment of its pathway. Arrows are two-way because the pipeline did not curate directions.

- L-cysteine zwitterion + [Enzyme]-cysteine <-> L-alanine zwitterion + [Enzyme]-S-sulfanylcysteine in the intracellular. L-cysteine:[ThiI] sulfurtransferase (EC 2.8.1.7), encoded by Adeg_0423. KEGG R07460.
- 4-amino-5-hydroxymethyl-2-methylpyrimidine <-> 5-amino-1-(5-phosphonato-D-ribosyl)imidazol-3-ium in the intracellular. R03472, encoded by Adeg_0145. KEGG R03472.
- H(+) + 2-Methyl-4-amino-5-hydroxymethylpyrimidine diphosphate + 4-methyl-5-(2-phosphonatooxyethyl)thiazole(2-) <-> diphosphate(3-) + thiamine(1+) monophosphate(2-) in the intracellular. 2-methyl-4-amino-5-hydroxymethylpyrimidine-diphosphate:4-methyl-5-(2-phosphoethyl)-thiazole 2-methyl-4-aminopyridine-5-methenyltransferase (EC 2.5.1.3), encoded by Adeg_0144 or MetaCyc_GHG1_147_MONOMER. KEGG R03223.
- H2O + Thiamine diphosphate <-> H(+) + thiamine(1+) monophosphate(2-) + phosphate in the intracellular. Thiamin diphosphate phosphohydrolase (EC 3.6.1.15), encoded by Adeg_0940 or Adeg_0146. KEGG R00615.
- ATP + thiamine(1+) monophosphate(2-) <-> ADP + Thiamine diphosphate in the intracellular. ATP:thiamin-phosphate phosphotransferase (EC 2.7.4.16), encoded by Adeg_0146 or Adeg_0940 or MetaCyc_GHG1_149_MONOMER. KEGG R00617.
- H(+) + pyruvate + D-glyceraldehyde 3-phosphate <-> CO(2) + 1-deoxy-D-xylulose 5-phosphate(2-) in the intracellular. 1-Deoxy-D-xylulose-5-phosphate pyruvate-lyase (carboxylating) (EC 2.2.1.7), encoded by Adeg_1398 or MetaCyc_GHG1_1433_MONOMER. KEGG R05636.
- 2-(2-carboxy-4-methylthiazol-5-yl)ethyl phosphate <-> (R,Z)- 2-(2-carboxy-4-methylthiazol-5(2H)-ylidene)ethyl phosphate in the intracellular. 2-(2-carboxy-4-methylthiazol-5-yl)ethyl phosphate isomerase (EC 5.3.99.10), encoded by MetaCyc_GHG1_147_MONOMER. KEGG R09977.
- H(+) + ADP + 4-methyl-5-(2-phosphonatooxyethyl)thiazole(2-) <-> ATP + 5-(2-hydroxyethyl)-4-methylthiazole in the intracellular. ATP:4-methyl-5-(2-hydroxyethyl)-thiazole 2-phosphotransferase (EC 2.7.1.50), encoded by MetaCyc_GHG1_147_MONOMER. KEGG R04448.

Genes: Adeg_0940, Adeg_0146, MetaCyc_GHG1_149_MONOMER, Adeg_0423, Adeg_0145, Adeg_0144, MetaCyc_GHG1_147_MONOMER, Adeg_1398, MetaCyc_GHG1_1433_MONOMER

Subsystem: Thiamine metabolism